AGORA2 Lactobacillus jensenii SJ 7A US: Nucleotide sugar metabolism
Organism: Lactobacillus jensenii SJ 7A US
3 reactions and 6 genes.
Reactions are grouped by the subsystem they have in other AGORA2 strains.

1. CDP-3,6-dideoxy-D-glucose 2-epimerase
   CDP-3,6-dideoxy-D-glucose ⇌ CDP-3,6-dideoxy-D-mannose  (cytoplasm)
   Genes: HMPREF0527_RS01580 or wecB [WP_006587976.1]

2. ADP:D-ribose-5-phosphate adenylyltransferase
   ADP + proton + alpha-D-Ribose 5-phosphate ⇌ ADPribose + hydrogenphosphate  (cytoplasm)
   Genes: HMPREF0527_RS07365 or tagD [WP_006585657.1]

3. ATP:D-ribose-5-phosphate 1-phosphotransferase
   ATP + alpha-D-Ribose 5-phosphate ⇌ ADP + proton + D-Ribose 1,5-bisphosphate  (cytoplasm)
   Genes: HMPREF0527_RS03840 or BUE77_RS06095 [WP_006588374.1]

Genes: HMPREF0527_RS01580, wecB, HMPREF0527_RS07365, tagD, HMPREF0527_RS03840, BUE77_RS06095